One subsystem of EDA (YiannisVasilas/Project), a genome-scale metabolic model of an organism or community that the file does not name: 11 reactions and 23 genes.
The model file names no subsystems; reactions are grouped by the subsystem or pathway that their identifiers have in BiGG, VMH, KEGG or MetaCyc, so a group may be only a fragment of its pathway.

reaction | equation | compartment | EC | gene rule | PMID
ATP phosphoribosyltransferase | Diphosphate + 1-(5-Phospho-D-ribosyl)-ATP ⇌ ATP + 5-Phospho-alpha-D-ribose1-diphosphate | cytosol | 2.4.2.17 | 130_3 | -
phosphoribosyl-ATP pyrophosphatase | H2O + 1-(5-Phospho-D-ribosyl)-ATP → H + Diphosphate + Phosphoribosyl-AMP | cytosol | 3.6.1.31 | 17_14 or 16_26 or 11_3 or 111_99 or 73_23 | -
phosphoribosyl-AMP cyclohydrolase | H2O + Phosphoribosyl-AMP ⇌ 5-(5-Phospho-D-ribosylaminoformimino)-1-(5-phosphoribosyl)- | cytosol | 3.5.4.19 | 17_14 or 111_99 | -
1-(5-phosphoribosyl)-5-[(5-phosphoribosylamino)methylideneamino] imidazole-4-carboxamide isomerase | 5-(5-Phospho-D-ribosylaminoformimino)-1-(5-phosphoribosyl)- ⇌ N-(5'-Phospho-D-1'-ribulosylformimino)-5-amino-1-(5''-phospho-D- | cytosol | 5.3.1.16 | 17_12 or 17_13 | -
imidazoleglycerol-phosphate dehydratase | D-erythro-1-(Imidazol-4-yl)glycerol3-phosphate → H2O + 3-(Imidazol-4-yl)-2-oxopropylphosphate | cytosol | 4.2.1.19 | 17_9 or 142_5 | -
histidinol-phosphate aminotransferase | 2-Oxoglutarate + L-Histidinolphosphate ⇌ L-Glutamate + 3-(Imidazol-4-yl)-2-oxopropylphosphate | cytosol | 2.6.1.9 | 113_130 or 113_132 | -
imidazolonepropionase | 4-Imidazolone-5-propanoate + H2O → N-Formimino-L-glutamate | cytosol | 3.5.2, 3.5.2.7 | 130_26 or 16_3 or 16_2 | -
phosphoribosyl pyrophosphate synthetase | ATP + D-Ribose5-phosphate → AMP + H + 5-Phospho-alpha-D-ribose1-diphosphate | cytosol | 2.7.6.1 | 128_46 or 133_23 or 131_4 | -
Histidinol-phosphatase, chloroplast | H2O + L-Histidinolphosphate → L-Histidinol + Orthophosphate | cytosol | 3.1.3.15 | 136_7 or 17_9 or 8_10 or 73_43 or 110_50 | -
histidinol dehydrogenase | H2O + L-Histidinol + 2 NAD ⇌ 3 H + L-Histidine + 2 NADH | cytosol | 1.1.1.23 | 133_8 or 11_3 or 73_23 | -
L-histidine carboxy-lyase (histamine-forming) | H + L-Histidine → CO2 + Histamine | cytosol | 4.1.1.22, 4.1.1.28 | - | -

Genes: 130_3, 17_14, 16_26, 11_3, 111_99, 73_23, 17_12, 17_13, 17_9, 142_5, 113_130, 113_132, 133_8, 130_26, 16_3, 16_2, 128_46, 133_23, 131_4, 136_7, 8_10, 73_43, 110_50

Subsystem: Histidine metabolism